NCI_H226_Zielinski_2017_core (PhysiCelldFBA/dfba_sbml_models): Oxidative Phosphorylation
Organism: Homo sapiens
5 reactions and 56 genes.
The model file names no subsystems; reactions are grouped by the subsystem or pathway that their identifiers have in BiGG, VMH, KEGG or MetaCyc, so a group may be only a fragment of its pathway.

reaction | equation | compartment | EC | gene rule | PMID
TRDR: thioredoxin reductase (NADPH) | H+ + Nicotinamide adenine dinucleotide phosphate - reduced + Oxidized thioredoxin => Nicotinamide adenine dinucleotide phosphate + Reduced thioredoxin | cytosol | 1.6.4.5, 1.8.1.9 | TXNRD1 or TXNRD1 or TXNRD1 or TXNRD1 | -
NADH2_u10m: NADH2 u10m | 5 H+ [mitochondrion] + Nicotinamide adenine dinucleotide - reduced [mitochondrion] + Ubiquinone-10 [mitochondrion] => Nicotinamide adenine dinucleotide [mitochondrion] + Ubiquinol-10 [mitochondrion] + 4 H+ [t] | several | - | (NDUFA12 and NDUFA13 and MT-ND1 and MT-ND2 and MT-ND3 and MT-ND4 and MT-ND4L and MT-ND5 and MT-ND6 and NDUFA1 and NDUFA10 and NDUFA11 and NDUFA2 and NDUFA3 and COXFA4 and NDUFA5 and NDUFA6 and NDUFA7 and NDUFA8 and NDUFA9 and NDUFAB1 and NDUFB1 and NDUFB10 and NDUFB2 and NDUFB3 and NDUFB4 and NDUFB5 and NDUFB6 and NDUFB7 and NDUFB8 and NDUFB9 and NDUFC1 and NDUFC2 and NDUFS1 and NDUFS2 and NDUFS3 and NDUFS4 and NDUFS5 and NDUFS6 and NDUFS7 and NDUFS8 and NDUFV1 and NDUFV2 and NDUFV3 and TUSC3) or (NDUFA12 and NDUFA13 and MT-ND1 and MT-ND2 and MT-ND3 and MT-ND4 and MT-ND4L and MT-ND5 and MT-ND6 and NDUFA1 and NDUFA10 and NDUFA11 and NDUFA2 and NDUFA3 and COXFA4 and NDUFA5 and NDUFA6 and NDUFA7 and NDUFA8 and NDUFA9 and NDUFAB1 and NDUFB1 and NDUFB10 and NDUFB2 and NDUFB3 and NDUFB4 and NDUFB5 and NDUFB6 and NDUFB7 and NDUFB8 and NDUFB9 and NDUFC1 and NDUFC2 and NDUFS1 and NDUFS2 and NDUFS3 and NDUFS4 and NDUFS5 and NDUFS6 and NDUFS7 and NDUFS8 and NDUFV1 and NDUFV2 and NDUFV3 and TUSC3) or (NDUFA12 and NDUFA13 and MT-ND1 and MT-ND2 and MT-ND3 and MT-ND4 and MT-ND4L and MT-ND5 and MT-ND6 and NDUFA1 and NDUFA10 and NDUFA11 and NDUFA2 and NDUFA3 and COXFA4 and NDUFA5 and NDUFA6 and NDUFA7 and NDUFA8 and NDUFA9 and NDUFAB1 and NDUFB1 and NDUFB10 and NDUFB2 and NDUFB3 and NDUFB4 and NDUFB5 and NDUFB6 and NDUFB7 and NDUFB8 and NDUFB9 and NDUFC1 and NDUFC2 and NDUFS1 and NDUFS2 and NDUFS3 and NDUFS4 and NDUFS5 and NDUFS6 and NDUFS7 and NDUFS8 and NDUFV1 and NDUFV2 and NDUFV3 and TUSC3) or (NDUFA12 and NDUFA13 and MT-ND1 and MT-ND2 and MT-ND3 and MT-ND4 and MT-ND4L and MT-ND5 and MT-ND6 and NDUFA1 and NDUFA10 and NDUFA11 and NDUFA2 and NDUFA3 and COXFA4 and NDUFA5 and NDUFA6 and NDUFA7 and NDUFA8 and NDUFA9 and NDUFAB1 and NDUFB1 and NDUFB10 and NDUFB2 and NDUFB3 and NDUFB4 and NDUFB5 and NDUFB6 and NDUFB7 and NDUFB8 and NDUFB9 and NDUFC1 and NDUFC2 and NDUFS1 and NDUFS2 and NDUFS3 and NDUFS4 and NDUFS5 and NDUFS6 and NDUFS7 and NDUFS8 and NDUFV1 and NDUFV2 and NDUFV3 and TUSC3) or (NDUFA12 and NDUFA13 and MT-ND1 and MT-ND2 and MT-ND3 and MT-ND4 and MT-ND4L and MT-ND5 and MT-ND6 and NDUFA1 and NDUFA10 and NDUFA11 and NDUFA2 and NDUFA3 and COXFA4 and NDUFA5 and NDUFA6 and NDUFA7 and NDUFA8 and NDUFA9 and NDUFAB1 and NDUFB1 and NDUFB10 and NDUFB2 and NDUFB3 and NDUFB4 and NDUFB5 and NDUFB6 and NDUFB7 and NDUFB8 and NDUFB9 and NDUFC1 and NDUFC2 and NDUFS1 and NDUFS2 and NDUFS3 and NDUFS4 and NDUFS5 and NDUFS6 and NDUFS7 and NDUFS8 and NDUFV1 and NDUFV2 and NDUFV3 and TUSC3) or (NDUFA12 and NDUFA13 and MT-ND1 and MT-ND2 and MT-ND3 and MT-ND4 and MT-ND4L and MT-ND5 and MT-ND6 and NDUFA1 and NDUFA10 and NDUFA11 and NDUFA2 and NDUFA3 and COXFA4 and NDUFA5 and NDUFA6 and NDUFA7 and NDUFA8 and NDUFA9 and NDUFAB1 and NDUFB1 and NDUFB10 and NDUFB2 and NDUFB3 and NDUFB4 and NDUFB5 and NDUFB6 and NDUFB7 and NDUFB8 and NDUFB9 and NDUFC1 and NDUFC2 and NDUFS1 and NDUFS2 and NDUFS3 and NDUFS4 and NDUFS5 and NDUFS6 and NDUFS7 and NDUFS8 and NDUFV1 and NDUFV2 and NDUFV3 and TUSC3) or (NDUFA12 and NDUFA13 and MT-ND1 and MT-ND2 and MT-ND3 and MT-ND4 and MT-ND4L and MT-ND5 and MT-ND6 and NDUFA1 and NDUFA10 and NDUFA11 and NDUFA2 and NDUFA3 and COXFA4 and NDUFA5 and NDUFA6 and NDUFA7 and NDUFA8 and NDUFA9 and NDUFAB1 and NDUFB1 and NDUFB10 and NDUFB2 and NDUFB3 and NDUFB4 and NDUFB5 and NDUFB6 and NDUFB7 and NDUFB8 and NDUFB9 and NDUFC1 and NDUFC2 and NDUFS1 and NDUFS2 and NDUFS3 and NDUFS4 and NDUFS5 and NDUFS6 and NDUFS7 and NDUFS8 and NDUFV1 and NDUFV2 and NDUFV3 and TUSC3) or (NDUFA12 and NDUFA13 and MT-ND1 and MT-ND2 and MT-ND3 and MT-ND4 and MT-ND4L and MT-ND5 and MT-ND6 and NDUFA1 and NDUFA10 and NDUFA11 and NDUFA2 and NDUFA3 and COXFA4 and NDUFA5 and NDUFA6 and NDUFA7 and NDUFA8 and NDUFA9 and NDUFAB1 and NDUFB1 and NDUFB10 and NDUFB2 and NDUFB3 and NDUFB4 and NDUFB5 and NDUFB6 and NDUFB7 and NDUFB8 and NDUFB9 and NDUFC1 and NDUFC2 and NDUFS1 and NDUFS2 and NDUFS3 and NDUFS4 and NDUFS5 and NDUFS6 and NDUFS7 and NDUFS8 and NDUFV1 and NDUFV2 and NDUFV3 and TUSC3) | -
ATPS4m: ATP synthase (four protons for one ATP) | ADP [mitochondrion] + Phosphate [mitochondrion] + 4 H+ [t] => ATP [mitochondrion] + 3 H+ [mitochondrion] + H2O [mitochondrion] | several | 3.6.3.14 | - | -
CYOR_u10m: CYOR u10m | 2 Ferricytochrome c [mitochondrion] + 2 H+ [mitochondrion] + Ubiquinol-10 [mitochondrion] => 2 Ferrocytochrome C [mitochondrion] + Ubiquinone-10 [mitochondrion] + 4 H+ [t] | several | - | (CYC1 and MT-CYB and UQCR10 and UQCRQ and UQCR11 and UQCRB and UQCRC1 and UQCRC2 and UQCRFS1 and UQCRH) or (CYC1 and MT-CYB and UQCR10 and UQCRQ and UQCR11 and UQCRB and UQCRC1 and UQCRC2 and UQCRFS1 and UQCRH) | -
CYOOm2: Cytochromecoxidase,mitochondrialComplexIV | 4 Ferrocytochrome C [mitochondrion] + 8 H+ [mitochondrion] + O2 [mitochondrion] => 4 Ferricytochrome c [mitochondrion] + 2 H2O [mitochondrion] + 4 H+ [t] | several | 1.9.3.1 | (UQCRC1 and UQCRH and MT-CYB and UQCR11 and UQCR10 and UQCRC2 and CYC1 and UQCRFS1 and UQCRQ and UQCRB) or (UQCRC1 and UQCRH and UQCR10 and UQCR11 and MT-CYB and UQCRC2 and UQCRFS1 and CYC1 and UQCRQ and UQCRB) | -